One subsystem of G2R14 (sirno/niche_expansion_data), a genome-scale metabolic model of an organism or community that the file does not name: 6 reactions and 6 genes.
The model file names no subsystems; reactions are grouped by the subsystem or pathway that their identifiers have in BiGG, VMH, KEGG or MetaCyc, so a group may be only a fragment of its pathway.

- 3-(4-Hydroxyphenyl)pyruvate + O2 => CO2 + Homogentisate in the cytosol. 4 Hydroxyphenylpyruvateoxygen oxidoreductase (EC 1.13.11.27), encoded by SEED_fig_6666666_304744_peg_3384.
- O2 + Homogentisate => H+ + 4 Maleylacetoacetate in the cytosol. Homogentisateoxygen 1 2 oxidoreductase  decyclizing (EC 1.13.11.5), encoded by SEED_fig_6666666_304744_peg_2523.
- 4 Maleylacetoacetate => 4 Fumarylacetoacetate in the cytosol. Maleylacetoacetate isomerase (EC 5.2.1.2), encoded by SEED_fig_6666666_304744_peg_2516.
- H2O + 4 Fumarylacetoacetate => Acetoacetate + Fumarate + H+ in the cytosol. Fumarylacetoacetase (EC 3.7.1.2), encoded by SEED_fig_6666666_304744_peg_2522.
- 2-Hydroxyhepta-2-4-dienedioate <=> 2-Oxohept-3-ene-1,7-dioate in the cytosol. 2-hydroxyhepta-2,4-diene-1,7-dioate isomerase, encoded by SEED_fig_6666666_304744_peg_3396.
- H2O + 2-Oxohept-3-ene-1,7-dioate => 2,4-Dihydroxyhept-2-enedioate in the cytosol. 2-oxo-hept-3-ene-1,7-dioate hydratase (EC 4.2.1.-), encoded by SEED_fig_6666666_304744_peg_1372.

Genes: SEED_fig_6666666_304744_peg_3384, SEED_fig_6666666_304744_peg_2522, SEED_fig_6666666_304744_peg_2523, SEED_fig_6666666_304744_peg_3396, SEED_fig_6666666_304744_peg_2516, SEED_fig_6666666_304744_peg_1372

Subsystem: Tyrosine metabolism